Organism: Homo sapiens
Category: Metabolite Pathway / Metabolic

## Summary
A triglyceride (TG, triacylglycerol, TAG, or triacylglyceride) is an ester derived from glycerol and three fatty acids. Triglycerides are the main constituents of body fat in humans and other animals, as well as vegetable fat. They are also present in the blood to enable the bidirectional transference of adipose fat and blood glucose from the liver, and are a major component of human skin oils. (Wikipedia) De novo biosynthesis of triglycerides is also known as the phosphatidic acid pathway, and it is mainly associated with the liver and adipose tissue. All membrane-localized enzymes are coloured dark green in the image. First, dihydroxyacetone phosphate (or glycerone phosphate) from glycolysis is used by the cytosolic enzyme glycerol-3-phosphate dehydrogenase [NAD(+)] to synthesize sn-glycerol 3-phosphate. Second, the mitochondrial outer membrane enzyme glycerol-3-phosphate acyltransferase esterifies an acyl-group to the sn-1 position of sn-glycerol 3-phosphate to form 1-acyl-sn-glycerol 3-phosphate (lysophosphatidic acid or LPA). The next three steps are localized to the endoplasmic reticulum membrane. The enzyme 1-acyl-sn-glycerol-3-phosphate acyltransferase converts LPA into phosphatidic acid (1,2-diacyl-sn-glycerol 3-phosphate) by esterifying an acyl-group to the sn-2 position of the glycerol backbone. Next, magnesium-dependent phosphatidate phosphatase catalyzes the conversion of phosphatidic acid into diacylglycerol. Last, the enzyme diacylglycerol O-acyltransferase synthesizes triacylglycerol from diacylglycerol and a fatty acyl-CoA.

## Steps
1. NADH + Dihydroxyacetone phosphate + Hydrogen Ion => NAD + Glycerol 3-phosphate; catalyst: Glycerol-3-phosphate dehydrogenase [NAD(+)], cytoplasmic (GPD1)
2. Eicosanoyl-CoA + Glycerol 3-phosphate => Coenzyme A + LPA(20:0/0:0); catalyst: Glycerol-3-phosphate acyltransferase 1, mitochondrial (GPAM)
3. LPA(20:0/0:0) + Pentadecanoyl-CoA => Coenzyme A + PA(20:0/15:0); catalyst: 1-acyl-sn-glycerol-3-phosphate acyltransferase alpha (AGPAT1)
4. Water + PA(20:0/15:0) => DG(20:0/15:0/0:0) + Phosphate; catalyst: Phosphatidate phosphatase LPIN1 (LPIN1)
5. DG(20:0/15:0/0:0) + Eicosatetraenoyl-CoA => Coenzyme A + TG(20:0/15:0/20:4(8Z,11Z,14Z,17Z)); catalyst: Diacylglycerol O-acyltransferase 1 (DGAT1)

## Linked pathways
Glycolysis via Dihydroxyacetone phosphate

## Proteins
Glycerol-3-phosphate acyltransferase 1, mitochondrial (GPAM, Q9HCL2); Glycerol-3-phosphate dehydrogenase [NAD(+)], cytoplasmic (GPD1, P21695); 1-acyl-sn-glycerol-3-phosphate acyltransferase alpha (AGPAT1, Q99943); Diacylglycerol O-acyltransferase 1 (DGAT1, O75907); Phosphatidate phosphatase LPIN1 (LPIN1, Q14693)

## Metabolites
Coenzyme A; DG(20:0/15:0/0:0); Dihydroxyacetone phosphate; Eicosanoyl-CoA; Eicosatetraenoyl-CoA; Glycerol 3-phosphate; Hydrogen Ion; LPA(20:0/0:0); NAD; NADH; PA(20:0/15:0); Pentadecanoyl-CoA; Phosphate; TG(20:0/15:0/20:4(8Z,11Z,14Z,17Z)); Water

## References
PMID 18238778, PMID 21873652, PMID 16214399, PMID 8944226, PMID 24549054, PMID 7772607, PMID 14702039, PMID 17974005

Pathway: De Novo Triacylglycerol Biosynthesis TG(20:0/15:0/20:4(8Z,11Z,14Z,17Z)) (SMP0018905, PW019780)